Cardiolipin Biosynthesis CL(i-14:0/i-16:0/i-12:0/i-21:0) (SMP0063078, PW064037)

Organism: Homo sapiens
Category: Disease

Description
Cardiolipin (CL) is an important component of the inner mitochondrial membrane where it constitutes about 20% of the total lipid composition. It is essential for the optimal function of numerous enzymes that are involved in mitochondrial energy metabolism. (Wikipedia) Cardiolipin biosynthesis occurs mainly in the mitochondria, but there also exists an alternative synthesis route for CDP-diacylglycerol that takes place in the endoplasmic reticulum. This second route may supplement this pathway. All membrane-localized enzymes are coloured dark green in the image. First, dihydroxyacetone phosphate (or glycerone phosphate) from glycolysis is used by the cytosolic enzyme glycerol-3-phosphate dehydrogenase [NAD(+)] to synthesize sn-glycerol 3-phosphate. Second, the mitochondrial outer membrane enzyme glycerol-3-phosphate acyltransferase esterifies an acyl-group to the sn-1 position of sn-glycerol 3-phosphate to form 1-acyl-sn-glycerol 3-phosphate (lysophosphatidic acid or LPA). Third, the enzyme 1-acyl-sn-glycerol-3-phosphate acyltransferase converts LPA into phosphatidic acid (PA or 1,2-diacyl-sn-glycerol 3-phosphate) by esterifying an acyl-group to the sn-2 position of the glycerol backbone. PA is then transferred to the inner mitochondrial membrane to continue cardiolipin synthesis. Fourth, magnesium-dependent phosphatidate cytidylyltransferase catalyzes the conversion of PA into CDP-diacylglycerol. Fifth, CDP-diacylglycerol--glycerol-3-phosphate 3-phosphatidyltransferase synthesizes phosphatidylglycerophosphate (PGP). Sixth, phosphatidylglycerophosphatase and protein-tyrosine phosphatase dephosphorylates PGP to form phosphatidylglycerol (PG). Last, cardiolipin synthase catalyzes the synthesis of cardiolipin by transferring a phosphatidyl group from a second CDP-diacylglycerol to PG. It requires a divalent metal cation cofactor. Newly synthesized cardiolipins undergo remodeling, a process carried out by the enzyme tafazzin. A mutated tafazzin gene disrupts this post-synthetic remodeling and causes Barth syndrome (BTHS), an X-linked human disease (PMID: 16973164). BTHS patients seem to lack acyl specificity and consequently, many potential cardiolipin species can exist (PMID: 16226238).

Steps
1. NADH + Dihydroxyacetone phosphate + Hydrogen Ion => NAD + Glycerol 3-phosphate; catalysed by Glycerol-3-phosphate dehydrogenase [NAD(+)], cytoplasmic (GPD1)
2. Isotetradecanoyl-CoA + Glycerol 3-phosphate => Coenzyme A + LPA(i-14:0/0:0); catalysed by Glycerol-3-phosphate acyltransferase 1, mitochondrial (GPAM)
3. LPA(i-14:0/0:0) + Isohexadecanoyl-CoA => Coenzyme A + PA(i-14:0/i-16:0); catalysed by 1-acyl-sn-glycerol-3-phosphate acyltransferase epsilon (AGPAT5)
4. Cytidine triphosphate + PA(i-14:0/i-16:0) => CDP-DG(i-14:0/i-16:0) + Pyrophosphate; catalysed by Phosphatidate cytidylyltransferase 2 (CDS2); EC 2.7.7.41
5. CDP-DG(i-14:0/i-16:0) + Glycerol 3-phosphate => Cytidine monophosphate + PGP(i-14:0/i-16:0); catalysed by CDP-diacylglycerol--glycerol-3-phosphate 3-phosphatidyltransferase, mitochondrial (PGS1); EC 2.7.8.5
6. Water + PGP(i-14:0/i-16:0) => PG(i-14:0/i-16:0) + Phosphate; catalysed by Phosphatidylglycerophosphatase and protein-tyrosine phosphatase 1 (PTPMT1)
7. PG(i-14:0/i-16:0) + CDP-DG(i-12:0/i-21:0) => Cytidine monophosphate + CL(i-14:0/i-16:0/i-12:0/i-21:0); catalysed by Cardiolipin synthase (CRLS1)

Linked pathways
Glycolysis via Dihydroxyacetone phosphate

Proteins
Phosphatidate cytidylyltransferase 2 (CDS2, O95674); Cardiolipin synthase (CRLS1, Q9UJA2); CDP-diacylglycerol--glycerol-3-phosphate 3-phosphatidyltransferase, mitochondrial (PGS1, Q32NB8); Glycerol-3-phosphate acyltransferase 1, mitochondrial (GPAM, Q9HCL2); Glycerol-3-phosphate dehydrogenase [NAD(+)], cytoplasmic (GPD1, P21695); Phosphatidylglycerophosphatase and protein-tyrosine phosphatase 1 (PTPMT1, Q8WUK0); 1-acyl-sn-glycerol-3-phosphate acyltransferase epsilon (AGPAT5, Q9NUQ2)

Metabolites
CDP-DG(i-12:0/i-21:0); CDP-DG(i-14:0/i-16:0); CL(i-14:0/i-16:0/i-12:0/i-21:0); Coenzyme A; Cytidine monophosphate; Cytidine triphosphate; Dihydroxyacetone phosphate; Glycerol 3-phosphate; Hydrogen Ion; Isohexadecanoyl-CoA; Isotetradecanoyl-CoA; LPA(i-14:0/0:0); NAD; NADH; PA(i-14:0/i-16:0); PG(i-14:0/i-16:0); PGP(i-14:0/i-16:0); Phosphate; Pyrophosphate; Water

References
PMID 16678169, PMID 21173190, PMID 22409430, PMID 18238778, PMID 16460752, PMID 24549054, PMID 7772607, PMID 14702039, PMID 17974005